One subsystem of Gut microbiome atlas model msp_0626, a genome-scale metabolic model of Citrobacter portucalensis (metagenomic species pangenome msp_0626): 15 reactions.
The model file names no subsystems; reactions are grouped by the subsystem or pathway that their identifiers have in BiGG, VMH, KEGG or MetaCyc, so a group may be only a fragment of its pathway.

1. 5,6,7,8-Tetrahydrofolate:NAD+ oxidoreductase, EC 1.5.1.3
   NADH + H+ + Dihydrofolate => NAD + Tetrahydrofolate  (cytosol)

2. Formate:tetrahydrofolate ligase (ADP-forming), EC 3.5.4.9, 6.3.4.3
   ATP + Formate + Tetrahydrofolate => ADP + Phosphate + 10-Formyltetrahydrofolate  (cytosol)

3. 5,10-Methenyltetrahydrofolate 5-hydrolase(decyclizing), EC 3.5.4.9, 6.3.4.3
   H2O + 5-10-Methenyltetrahydrofolate <=> H+ + 10-Formyltetrahydrofolate  (cytosol)

4. 10-Formyltetrahydrofolate:L-methionyl-tRNA N-formyltransferase, EC 2.1.2.9
   10-Formyltetrahydrofolate + L-Methionyl-tRNA => H+ + Tetrahydrofolate + N-Formylmethionyl-tRNA  (cytosol)

5. dihydrofolate reductase, EC 1.5.1.3
   2 NADP + Tetrahydrofolate => 2 NADPH + 2 H+ + Folate  (cytosol)

6. 5,6,7,8-Tetrahydrofolate:NAD+ oxidoreductase, EC 1.5.1.3
   2 NAD + Tetrahydrofolate <=> 2 NADH + 2 H+ + Folate  (cytosol)

7. 5,6,7,8-Tetrahydrofolate:NADP+ oxidoreductase, EC 1.5.1.3
   NADPH + H+ + Dihydrofolate => NADP + Tetrahydrofolate  (cytosol)

8. 5,10-methylenetetrahydrofolate:NADP+ oxidoreductase, EC 1.5.1.5
   NADP + 5-10-Methylenetetrahydrofolate <=> NADPH + 5-10-Methenyltetrahydrofolate  (cytosol)

9. rxn03005, EC 2.1.2.2
   H2O + 5-10-Methenyltetrahydrofolate + GAR => 2 H+ + Tetrahydrofolate + N-Formyl-GAR  (cytosol)

10. 5-methyltetrahydrofolate:NADP+ oxidoreductase, EC 1.5.1.20, 1.7.99.5
   NADPH + H+ + 5-10-Methylenetetrahydrofolate => NADP + 5-Methyltetrahydrofolate  (cytosol)

11. Dihydrofolate:NAD+ oxidoreductase, EC 1.5.1.3
   NAD + Dihydrofolate => NADH + H+ + Folate  (cytosol)

12. Dihydrofolate:NADP+ oxidoreductase, EC 1.5.1.3
   NADP + Dihydrofolate => NADPH + H+ + Folate  (cytosol)

13. 5-Formyltetrahydrofolate cyclo-ligase (ADP-forming), EC 6.3.3.2
   ATP + 5-Formyltetrahydrofolate => ADP + Phosphate + 5-10-Methenyltetrahydrofolate  (cytosol)

14. 5-Formiminotetrahydrofolate ammonia-lyase (cyclizing), EC 4.3.1.4
   2 H+ + 5-Formiminotetrahydrofolate => NH3 + 5-10-Methenyltetrahydrofolate  (cytosol)

15. 5-methyltetrahydrofolate:NAD+ oxidoreductase, EC 1.5.1.20
   NADH + H+ + 5-10-Methylenetetrahydrofolate => NAD + 5-Methyltetrahydrofolate  (cytosol)

Subsystem: One carbon pool by folate